One subsystem of Path2Models BMID000000142547, a genome-scale metabolic model of Methanosarcina mazei Tuc01: 1 reaction and 1 gene.
The model assigns no subsystems; reactions are grouped by the KEGG pathway of their KEGG reaction, so a group may be only a fragment of its pathway. Arrows are two-way because the pipeline did not curate directions.

1. UDP-glucose:NAD+ 6-oxidoreductase, EC 1.1.1.22
   H2O + UDP-D-glucose(2-) + 2 NAD(+) <=> 3 H(+) + 2 NADH(2-) + UDP-alpha-D-glucuronate(3-)  (intracellular)
   Genes: MMTUC01_RS05430

Subsystem: Ascorbate and aldarate metabolism